One subsystem of AGORA2 Streptococcus agalactiae CCUG 37736, a genome-scale metabolic model of Streptococcus agalactiae CCUG 37736, version 2.01: 134 reactions and 44 genes.

1. 14-methyl-hexa-decanoyl-ACP[acyl-carrier-protein] transferase, EC 2.3.1.180
   14-methyl-hexa-decanoyl-ACP + CoA <=> acyl carrier protein + fa12coa,Anteiso-C17:0 CoA Anteisoheptadecanoyl-CoA  (cytosol)
   Genes: SAG0059_RS118950 or WP_001044787.1

2. 2-methylbutanoyl-CoA[acyl-carrier-protein] transferase, EC 2.3.1.180
   2-methylbutanoyl-CoA(4-) + acyl carrier protein <=> 2-methylbutanoyl-ACP,2-methylbutyryl-ACP + CoA  (cytosol)
   Genes: SAG0059_RS118950 or WP_001044787.1

3. 12-methyl-tetra-decanoyl-ACP[acyl-carrier-protein] transferase, EC 2.3.1.180
   12-methyl-tetra-decanoyl-ACP + CoA <=> acyl carrier protein + fa4coa,Anteiso-C15:0 CoA Anteisopentadecanoyl-CoA  (cytosol)
   Genes: SAG0059_RS118950 or WP_001044787.1

4. 2-methylpropionyl-CoA[acyl-carrier-protein] transferase, EC 2.3.1.180
   acyl carrier protein + isobutyryl-CoA(4-) <=> 2-methylpropionyl-ACP,isobutyryl-ACP + CoA  (cytosol)
   Genes: SAG0059_RS118950 or WP_001044787.1

5. 14-methyl-pentadecanoyl-ACP[acyl-carrier-protein] transferase, EC 2.3.1.180
   14-methyl-pentadecanoyl-ACP + CoA <=> acyl carrier protein + fa6coa,Iso-C16:0 CoA Isohexadecanoyl-CoA  (cytosol)
   Genes: WP_001044787.1 or SAG0059_RS118950

6. 15-methyl-hexa-decanoyl-ACP[acyl-carrier-protein] transferase, EC 2.3.1.180
   15-methyl-hexa-decanoyl-ACP + CoA <=> acyl carrier protein + fa11coa, Iso-C17:0 CoA Isoheptadecanoyl-CoA  (cytosol)
   Genes: WP_001044787.1 or SAG0059_RS118950

7. 13-methyl-tetra-decanoyl-ACP[acyl-carrier-protein] transferase, EC 2.3.1.180
   13-methyl-tetra-decanoyl-ACP + CoA <=> acyl carrier protein + fa3coa,Iso-C15:0 CoA Isopentadecanoyl-CoA  (cytosol)
   Genes: WP_001044787.1 or SAG0059_RS118950

8. 12-methyl-tridecanoyl-ACP[acyl-carrier-protein] transferase, EC 2.3.1.180
   12-methyl-tridecanoyl-ACP + CoA <=> acyl carrier protein + fa1coa,Iso-C14:0 CoA Isotetradecanoyl-CoA  (cytosol)
   Genes: WP_001044787.1 or SAG0059_RS118950

9. 3-methylbutanoyl-CoA[acyl-carrier-protein] transferase, EC 2.3.1.180
   acyl carrier protein + Isovaleryl-CoA <=> 3-methylbutanoyl-ACP,isovaleryl-ACP + CoA  (cytosol)
   Genes: WP_001044787.1 or SAG0059_RS118950

10. hexadecanoyl-ACP[acyl-carrier-protein] transferase, EC 2.3.1.180
   CoA + Palmitoyl-ACP (n-C16:0ACP) <=> acyl carrier protein + Palmitoyl-CoA (n-C16:0CoA)  (cytosol)
   Genes: SAG0059_RS118950 or WP_001044787.1

11. stearyl-ACP[acyl-carrier-protein] transferase, EC 2.3.1.180
   CoA + Octadecanoyl-ACP (n-C18:0ACP) <=> acyl carrier protein + Stearoyl-CoA (n-C18:0CoA)  (cytosol)
   Genes: WP_001044787.1 or SAG0059_RS118950

12. tetradecanoyl-ACP[acyl-carrier-protein] transferase, EC 2.3.1.180
   CoA + Myristoyl-ACP (n-C14:0ACP) <=> acyl carrier protein + Tetradecanoyl-CoA (n-C14:0CoA)  (cytosol)
   Genes: WP_001044787.1 or SAG0059_RS118950

13. myristoyl-1-acylglycerol-3-phosphate O-acyltransferase, EC 2.3.1.51
   1-tetradecanoyl-sn-glycerol 3-phosphate + Tetradecanoyl-CoA (n-C14:0CoA) => CoA + 1,2-ditetradecanoyl-sn-glycerol 3-phosphate  (cytosol)
   Genes: WP_000500222.1 or SAG0059_RS112870

14. CDP-diacylglycerol synthetase (n-C14:0), EC 2.7.7.41
   CTP + H+ + 1,2-ditetradecanoyl-sn-glycerol 3-phosphate => CDP-1,2-ditetradecanoylglycerol + Diphosphate  (cytosol)
   Genes: QOR44_RS09075 or SAG0059_RS114880

15. Phosphatidylglycerol synthase (n-C14:0), EC 2.7.8.5
   CDP-1,2-ditetradecanoylglycerol + Glycerol 3-phosphate => CMP + H+ + Phosphatidylglycerophosphate (ditetradecanoyl, n-C14:0)  (cytosol)
   Genes: SAG0059_RS120540 or WP_000239224.1

16. phosphatidylglycerol phosphate phosphatase (n-C14:0), EC 3.1.3.27
   H2O + Phosphatidylglycerophosphate (ditetradecanoyl, n-C14:0) => Phosphatidylglycerol (ditetradecanoyl, n-C14:0) + phosphate  (cytosol)
   Genes: SAG0059_RS118685

17. myristoyl-cardiolipin synthase, EC 2.7.8.-
   2 Phosphatidylglycerol (ditetradecanoyl, n-C14:0) <=> cardiolipin (tetratetradecanoyl, n-C14:0) + Glycerol  (cytosol)
   Genes: SAG0059_RS117570

18. palmitoyl-cardiolipin synthase, EC 2.7.8.-
   2 Phosphatidylglycerol (dihexadecanoyl, n-C16:0) <=> cardiolipin (tetrahexadecanoyl, n-C16:0) + Glycerol  (cytosol)
   Genes: SAG0059_RS117570

19. stearoyl-cardiolipin synthase, EC 2.7.8.-
   2 Phosphatidylglycerol (dioctadecanoyl, n-C18:0) <=> cardiolipin (tetraoctadecanoyl, n-C18:0) + Glycerol  (cytosol)
   Genes: SAG0059_RS117570

20. anteisopentadecanoyl-cardiolipin synthase, EC 2.7.8.-
   2 Phosphatidylglycerol (12-methyl-tetradecanoyl, anteiso-C15) <=> cardiolipin (12-methyl-tetradecanoyl, anteiso-C15) + Glycerol  (cytosol)
   Genes: SAG0059_RS117570

21. anteisoheptadecanoyl-cardiolipin synthase, EC 2.7.8.-
   2 Phosphatidylglycerol (14-methyl-hexadecanoyl, anteiso-C17) <=> cardiolipin (14-methyl-hexadecanoyl, anteiso-C17) + Glycerol  (cytosol)
   Genes: SAG0059_RS117570

22. isotetradecanoyl-cardiolipin synthase, EC 2.7.8.-
   2 Phosphatidylglycerol (12-methyltridecanoyl, iso-C14) <=> cardiolipin (12-methyl-tridecanoyl, iso-C14) + Glycerol  (cytosol)
   Genes: SAG0059_RS117570

23. isopentadecanoyl-cardiolipin synthase, EC 2.7.8.-
   2 Phosphatidylglycerol (13-methyltetradecanoyl, iso-C15) <=> cardiolipin (13-methyl-tetradecanoyl, iso-C15) + Glycerol  (cytosol)
   Genes: SAG0059_RS117570

24. isohexadecanoyl-cardiolipin synthase, EC 2.7.8.-
   2 Phosphatidylglycerol (14-methylpentadecanoyl, iso-C16) <=> cardiolipin (14-methyl-pentadecanoyl, iso-C16) + Glycerol  (cytosol)
   Genes: SAG0059_RS117570

25. isoheptadecanoyl-cardiolipin synthase, EC 2.7.8.-
   2 Phosphatidylglycerol (15-methyl-hexadecanoyl, iso-C17) <=> cardiolipin (15-methyl-hexadecanoyl, iso-C17) + Glycerol  (cytosol)
   Genes: SAG0059_RS117570

26. Glycerol dehydrogenase, EC 1.1.1.6
   Glycerol + NAD+ => glycerone + H+ + NADH  (cytosol)
   Genes: (SAG0059_RS119320 or SAG0059_RS113385 or WP_000862112.1 or QOR44_RS09470) or (SAG0059_RS119320 or WP_000862112.1 or SAG0059_RS113385 or QOR44_RS09470)

27. Glycerol Kinase, EC 2.7.1.30
   ATP + Glycerol => ADP + Glycerol 3-phosphate + H+  (cytosol)
   Genes: WP_000093530.1 or SAG0059_RS119605

28. glycerol-3-phosphate acyltransferase (C12:0), EC 2.3.1.15
   Dodecanoyl-ACP (n-C12:0ACP) + Glycerol 3-phosphate => 1-acyl-sn-glycerol 3-phosphate(2-) + acyl carrier protein  (cytosol)
   Genes: WP_001021321.1 or (SAG0059_RS112135 and SAG0059_RS118055)

29. 1-tetradecanoyl-sn-glycerol 3-phosphate O-acyltransferase (n-C12:0), EC 2.3.1.51
   1-acyl-sn-glycerol 3-phosphate(2-) + Dodecanoyl-ACP (n-C12:0ACP) => acyl carrier protein + 1,2-didodecanoyl-sn-glycerol 3-phosphate  (cytosol)
   Genes: WP_000500222.1 or SAG0059_RS112870

30. CDP-diacylglycerol synthetase (n-C12:0), EC 2.7.7.41
   CTP + H+ + 1,2-didodecanoyl-sn-glycerol 3-phosphate => CDP-1,2-didodecanoylglycerol + Diphosphate  (cytosol)
   Genes: SAG0059_RS114880 or QOR44_RS09075

31. Phosphatidylglycerol synthase (n-C12:0), EC 2.7.8.5
   CDP-1,2-didodecanoylglycerol + Glycerol 3-phosphate => CMP + H+ + Phosphatidylglycerophosphate (didodecanoyl, n-C12:0)  (cytosol)
   Genes: SAG0059_RS120540 or WP_000239224.1

32. phosphatidylglycerol phosphate phosphatase (n-C14:0), EC 3.1.3.27
   H2O + Phosphatidylglycerophosphate (didodecanoyl, n-C12:0) => Phosphatidylglycerol (didodecanoyl, n-C12:0) + phosphate  (cytosol)
   Genes: SAG0059_RS118685

33. glycerol-3-phosphate acyltransferase (C14:0), EC 2.3.1.15
   Glycerol 3-phosphate + Myristoyl-ACP (n-C14:0ACP) => 1-tetradecanoyl-sn-glycerol 3-phosphate + acyl carrier protein  (cytosol)
   Genes: WP_001021321.1 or (SAG0059_RS112135 and SAG0059_RS118055)

34. 1-tetradecanoyl-sn-glycerol 3-phosphate O-acyltransferase (n-C14:0), EC 2.3.1.51
   1-tetradecanoyl-sn-glycerol 3-phosphate + Myristoyl-ACP (n-C14:0ACP) => acyl carrier protein + 1,2-ditetradecanoyl-sn-glycerol 3-phosphate  (cytosol)
   Genes: SAG0059_RS112870 or WP_000500222.1

35. glycerol-3-phosphate acyltransferase (C14:1), EC 2.3.1.15
   Glycerol 3-phosphate + cis-tetradec-7-enoyl-[acyl-carrier protein] (n-C14:1) => 1-tetradec-7-enoyl-sn-glycerol 3-phosphate + acyl carrier protein  (cytosol)
   Genes: WP_001021321.1 or (SAG0059_RS118055 and SAG0059_RS112135)

36. 1-tetradec-7-enoyl-sn-glycerol 3-phosphate O-acyltransferase (n-C14:1), EC 2.3.1.51
   1-tetradec-7-enoyl-sn-glycerol 3-phosphate + cis-tetradec-7-enoyl-[acyl-carrier protein] (n-C14:1) => acyl carrier protein + 1,2-ditetradec-7-enoyl-sn-glycerol 3-phosphate  (cytosol)
   Genes: SAG0059_RS112870 or WP_000500222.1

37. CDP-diacylglycerol synthetase (n-C14:1), EC 2.7.7.41
   CTP + H+ + 1,2-ditetradec-7-enoyl-sn-glycerol 3-phosphate => CDP-1,2-ditetradec-7-enoylglycerol + Diphosphate  (cytosol)
   Genes: SAG0059_RS114880 or QOR44_RS09075

38. Phosphatidylglycerol synthase (n-C14:1), EC 2.7.8.5
   CDP-1,2-ditetradec-7-enoylglycerol + Glycerol 3-phosphate => CMP + H+ + Phosphatidylglycerophosphate (ditetradec-7-enoyl, n-C14:1)  (cytosol)
   Genes: SAG0059_RS120540 or WP_000239224.1

39. phosphatidylglycerol phosphate phosphatase (n-C14:1), EC 3.1.3.27
   H2O + Phosphatidylglycerophosphate (ditetradec-7-enoyl, n-C14:1) => Phosphatidylglycerol (ditetradec-7-enoyl, n-C14:1) + phosphate  (cytosol)
   Genes: SAG0059_RS118685

40. glycerol-3-phosphate acyltransferase (C16:0), EC 2.3.1.15
   Glycerol 3-phosphate + Palmitoyl-ACP (n-C16:0ACP) => 1-hexadecanoyl-sn-glycerol 3-phosphate + acyl carrier protein  (cytosol)
   Genes: WP_001021321.1 or (SAG0059_RS112135 and SAG0059_RS118055)

41. palmitoyl-1-acylglycerol-3-phosphate O-acyltransferase, EC 2.3.1.51
   1-hexadecanoyl-sn-glycerol 3-phosphate + Palmitoyl-CoA (n-C16:0CoA) => CoA + 1,2-dihexadecanoyl-sn-glycerol 3-phosphate  (cytosol)
   Genes: SAG0059_RS112870 or WP_000500222.1

42. CDP-diacylglycerol synthetase (n-C16:0), EC 2.7.7.41
   CTP + H+ + 1,2-dihexadecanoyl-sn-glycerol 3-phosphate => CDP-1,2-dihexadecanoylglycerol + Diphosphate  (cytosol)
   Genes: QOR44_RS09075 or SAG0059_RS114880

43. Phosphatidylglycerol synthase (n-C16:0), EC 2.7.8.5
   CDP-1,2-dihexadecanoylglycerol + Glycerol 3-phosphate => CMP + H+ + Phosphatidylglycerophosphate (dihexadecanoyl, n-C16:0)  (cytosol)
   Genes: SAG0059_RS120540 or WP_000239224.1

44. phosphatidylglycerol phosphate phosphatase (n-C16:0), EC 3.1.3.27
   H2O + Phosphatidylglycerophosphate (dihexadecanoyl, n-C16:0) => Phosphatidylglycerol (dihexadecanoyl, n-C16:0) + phosphate  (cytosol)
   Genes: SAG0059_RS118685

45. 1-hexadecanoyl-sn-glycerol 3-phosphate O-acyltransferase (n-C16:0), EC 2.3.1.51
   1-hexadecanoyl-sn-glycerol 3-phosphate + Palmitoyl-ACP (n-C16:0ACP) => acyl carrier protein + 1,2-dihexadecanoyl-sn-glycerol 3-phosphate  (cytosol)
   Genes: WP_000500222.1 or SAG0059_RS112870

46. glycerol-3-phosphate acyltransferase (C16:1), EC 2.3.1.15
   Glycerol 3-phosphate + cis-hexadec-9-enoyl-[acyl-carrier protein] (n-C16:1) => 1-hexadec-9-enoyl-sn-glycerol 3-phosphate + acyl carrier protein  (cytosol)
   Genes: WP_001021321.1 or (SAG0059_RS112135 and SAG0059_RS118055)

47. 1-hexadec-7-enoyl-sn-glycerol 3-phosphate O-acyltransferase (n-C16:1), EC 2.3.1.51
   1-hexadec-9-enoyl-sn-glycerol 3-phosphate + cis-hexadec-9-enoyl-[acyl-carrier protein] (n-C16:1) => acyl carrier protein + 1,2-dihexadec-9-enoyl-sn-glycerol 3-phosphate  (cytosol)
   Genes: SAG0059_RS112870 or WP_000500222.1

48. CDP-diacylglycerol synthetase (n-C16:1), EC 2.7.7.41
   CTP + H+ + 1,2-dihexadec-9-enoyl-sn-glycerol 3-phosphate => CDP-1,2-dihexadec-9-enoylglycerol + Diphosphate  (cytosol)
   Genes: QOR44_RS09075 or SAG0059_RS114880

49. Phosphatidylglycerol synthase (n-C16:1), EC 2.7.8.5
   CDP-1,2-dihexadec-9-enoylglycerol + Glycerol 3-phosphate => CMP + H+ + Phosphatidylglycerophosphate (dihexadec-9-enoyl, n-C16:1)  (cytosol)
   Genes: WP_000239224.1 or SAG0059_RS120540

50. phosphatidylglycerol phosphate phosphatase (n-C16:1), EC 3.1.3.27
   H2O + Phosphatidylglycerophosphate (dihexadec-9-enoyl, n-C16:1) => Phosphatidylglycerol (dihexadec-9-enoyl, n-C16:1) + phosphate  (cytosol)
   Genes: SAG0059_RS118685

51. glycerol-3-phosphate acyltransferase (C18:0), EC 2.3.1.15
   Glycerol 3-phosphate + Octadecanoyl-ACP (n-C18:0ACP) => 1-octadecanoyl-sn-glycerol 3-phosphate + acyl carrier protein  (cytosol)
   Genes: WP_001021321.1 or (SAG0059_RS112135 and SAG0059_RS118055)

52. stearoyl-1-acylglycerol-3-phosphate O-acyltransferase, EC 2.3.1.51
   1-octadecanoyl-sn-glycerol 3-phosphate + Stearoyl-CoA (n-C18:0CoA) => CoA + 1,2-dioctadecanoyl-sn-glycerol 3-phosphate  (cytosol)
   Genes: WP_000500222.1 or SAG0059_RS112870

53. CDP-diacylglycerol synthetase (n-C18:0), EC 2.7.7.41
   CTP + H+ + 1,2-dioctadecanoyl-sn-glycerol 3-phosphate => CDP-1,2-dioctadecanoylglycerol + Diphosphate  (cytosol)
   Genes: QOR44_RS09075 or SAG0059_RS114880

54. Phosphatidylglycerol synthase (n-C18:0), EC 2.7.8.5
   CDP-1,2-dioctadecanoylglycerol + Glycerol 3-phosphate => CMP + H+ + Phosphatidylglycerophosphate (dioctadecanoyl, n-C18:0)  (cytosol)
   Genes: WP_000239224.1 or SAG0059_RS120540

55. phosphatidylglycerol phosphate phosphatase (n-C18:0), EC 3.1.3.27
   H2O + Phosphatidylglycerophosphate (dioctadecanoyl, n-C18:0) => Phosphatidylglycerol (dioctadecanoyl, n-C18:0) + phosphate  (cytosol)
   Genes: SAG0059_RS118685

56. Phosphatidylserine syntase (n-C18:0), EC 2.7.8.8
   CDP-1,2-dioctadecanoylglycerol + L-serine => CMP + H+ + phosphatidylserine (dioctadecanoyl, n-C18:0)  (cytosol)

57. Phosphatidylserine decarboxylase (n-C18:0), EC 4.1.1.65
   H+ + phosphatidylserine (dioctadecanoyl, n-C18:0) => CO2 + phosphatidylethanolamine (dioctadecanoyl, n-C18:0)  (cytosol)

58. Phosphatidate phosphatase (n-C18:0), EC 3.1.3.4
   H2O + 1,2-dioctadecanoyl-sn-glycerol 3-phosphate => 1,2-Diacyl-sn-glycerol (dioctadecanoyl, n-C18:0) + phosphate  (cytosol)

59. diacylglycerol kinase (n-C18:0), EC 2.7.1.107
   1,2-Diacyl-sn-glycerol (dioctadecanoyl, n-C18:0) + ATP => ADP + H+ + 1,2-dioctadecanoyl-sn-glycerol 3-phosphate  (cytosol)
   Genes: WP_000744289.1 or WP_000177411.1 or SAG0059_RS116105 or WP_000833755.1

60. 1-octadecanoyl-sn-glycerol 3-phosphate O-acyltransferase (n-C18:0), EC 2.3.1.51
   1-octadecanoyl-sn-glycerol 3-phosphate + Octadecanoyl-ACP (n-C18:0ACP) => acyl carrier protein + 1,2-dioctadecanoyl-sn-glycerol 3-phosphate  (cytosol)
   Genes: WP_000500222.1 or SAG0059_RS112870

61. glycerol-3-phosphate acyltransferase (C18:1), EC 2.3.1.15
   Glycerol 3-phosphate + cis-octadec-11-enoyl-[acyl-carrier protein] (n-C18:1) => 1-octadec-11-enoyl-sn-glycerol 3-phosphate + acyl carrier protein  (cytosol)
   Genes: WP_001021321.1 or (SAG0059_RS112135 and SAG0059_RS118055)

62. 1-octadec-7-enoyl-sn-glycerol 3-phosphate O-acyltransferase (n-C18:1), EC 2.3.1.51
   1-octadec-11-enoyl-sn-glycerol 3-phosphate + cis-octadec-11-enoyl-[acyl-carrier protein] (n-C18:1) => acyl carrier protein + 1,2-dioctadec-11-enoyl-sn-glycerol 3-phosphate  (cytosol)
   Genes: SAG0059_RS112870 or WP_000500222.1

63. CDP-diacylglycerol synthetase (n-C18:1), EC 2.7.7.41
   CTP + H+ + 1,2-dioctadec-11-enoyl-sn-glycerol 3-phosphate => CDP-1,2-dioctadec-11-enoylglycerol + Diphosphate  (cytosol)
   Genes: QOR44_RS09075 or SAG0059_RS114880

64. Phosphatidylglycerol synthase (n-C18:1), EC 2.7.8.5
   CDP-1,2-dioctadec-11-enoylglycerol + Glycerol 3-phosphate => CMP + H+ + Phosphatidylglycerophosphate (dioctadec-11-enoyl, n-C18:1)  (cytosol)
   Genes: WP_000239224.1 or SAG0059_RS120540

65. phosphatidylglycerol phosphate phosphatase (n-C18:1), EC 3.1.3.27
   H2O + Phosphatidylglycerophosphate (dioctadec-11-enoyl, n-C18:1) => Phosphatidylglycerol (dioctadec-11-enoyl, n-C18:1) + phosphate  (cytosol)
   Genes: SAG0059_RS118685

66. anteisopentadecanoyl-glycerol-3-phosphate O-acyltransferase, EC 2.3.1.15
   fa4coa,Anteiso-C15:0 CoA Anteisopentadecanoyl-CoA + Glycerol 3-phosphate + H+ => 1-anteisopentadecanoyl-sn-glycerol 3-phosphate (12-methyl-tetradecanoyl, anteiso-C15) + CoA  (cytosol)
   Genes: WP_001021321.1 or (SAG0059_RS112135 and SAG0059_RS118055)

67. anteisopentadecanoyl-1-acylglycerol-3-phosphate O-acyltransferase, EC 2.3.1.51
   1-anteisopentadecanoyl-sn-glycerol 3-phosphate (12-methyl-tetradecanoyl, anteiso-C15) + fa4coa,Anteiso-C15:0 CoA Anteisopentadecanoyl-CoA => CoA + H+ + 1,2-dianteisopentadecanoyl-sn-glycerol 3-phosphate (12-methyl-tetradecanoyl, anteiso-C15)  (cytosol)
   Genes: WP_000500222.1 or SAG0059_RS112870

68. anteisopentadecanoyl-phosphatidate cytidylyltransferase, EC 2.7.7.41
   CTP + H+ + 1,2-dianteisopentadecanoyl-sn-glycerol 3-phosphate (12-methyl-tetradecanoyl, anteiso-C15) => CDP-1,2-dianteisopentadecanoylglycerol (12-methyl-tetradecanoyl, anteiso-C15) + Diphosphate  (cytosol)
   Genes: QOR44_RS09075 or SAG0059_RS114880

69. anteisopentadecanoyl-CDPdiacylglycerolsn-glycerol-3-phosphate 3-phosphatidyltransferase, EC 2.7.8.5
   CDP-1,2-dianteisopentadecanoylglycerol (12-methyl-tetradecanoyl, anteiso-C15) + Glycerol 3-phosphate => CMP + H+ + Phosphatidylglycerophosphate (12-methyl-tetradecanoyl, anteiso-C15)  (cytosol)
   Genes: WP_000239224.1 or SAG0059_RS120540

70. anteisopentadecanoyl-Phosphatidylglycerophosphate phosphohydrolase, EC 3.1.3.27
   H2O + Phosphatidylglycerophosphate (12-methyl-tetradecanoyl, anteiso-C15) => Phosphatidylglycerol (12-methyl-tetradecanoyl, anteiso-C15) + phosphate  (cytosol)
   Genes: SAG0059_RS118685

71. anteisoheptadecanoyl-glycerol-3-phosphate O-acyltransferase, EC 2.3.1.15
   fa12coa,Anteiso-C17:0 CoA Anteisoheptadecanoyl-CoA + Glycerol 3-phosphate => 1-anteisoheptadecanoyl-sn-glycerol 3-phosphate (14-methyl-hexadecanoyl, anteiso-C17) + CoA  (cytosol)
   Genes: WP_001021321.1 or (SAG0059_RS112135 and SAG0059_RS118055)

72. anteisoheptadecanoyl-1-acylglycerol-3-phosphate O-acyltransferase, EC 2.3.1.51
   1-anteisoheptadecanoyl-sn-glycerol 3-phosphate (14-methyl-hexadecanoyl, anteiso-C17) + fa12coa,Anteiso-C17:0 CoA Anteisoheptadecanoyl-CoA => CoA + 1,2-dianteisoheptadecanoyl-sn-glycerol 3-phosphate (14-methyl-hexadecanoyl, anteiso-C17)  (cytosol)
   Genes: SAG0059_RS112870 or WP_000500222.1

73. anteisoheptadecanoyl-phosphatidate cytidylyltransferase, EC 2.7.7.41
   CTP + H+ + 1,2-dianteisoheptadecanoyl-sn-glycerol 3-phosphate (14-methyl-hexadecanoyl, anteiso-C17) => CDP-1,2-dianteisoheptadecanoylglycerol (14-methyl-hexadecanoyl, anteiso-C17) + Diphosphate  (cytosol)
   Genes: QOR44_RS09075 or SAG0059_RS114880

74. anteisoheptadecanoyl-CDPdiacylglycerolsn-glycerol-3-phosphate 3-phosphatidyltransferase, EC 2.7.8.5
   CDP-1,2-dianteisoheptadecanoylglycerol (14-methyl-hexadecanoyl, anteiso-C17) + Glycerol 3-phosphate => CMP + H+ + Phosphatidylglycerophosphate (14-methyl-hexadecanoyl, anteiso-C17)  (cytosol)
   Genes: WP_000239224.1 or SAG0059_RS120540

75. anteisoheptadecanoyl-Phosphatidylglycerophosphate phosphohydrolase, EC 3.1.3.27
   H2O + Phosphatidylglycerophosphate (14-methyl-hexadecanoyl, anteiso-C17) => Phosphatidylglycerol (14-methyl-hexadecanoyl, anteiso-C17) + phosphate  (cytosol)
   Genes: SAG0059_RS118685

76. anteisoheptadecanoyl-CDPdiacylglycerol-serine O-phosphatidyltransferase, EC 2.7.8.8
   CDP-1,2-dianteisoheptadecanoylglycerol (14-methyl-hexadecanoyl, anteiso-C17) + L-serine => CMP + H+ + Phosphatidylserine (14-methyl-hexadecanoyl, anteiso-C17)  (cytosol)

77. anteisoheptadecanoyl-phosphatidylserine decarboxylase, EC 4.1.1.65
   H+ + Phosphatidylserine (14-methyl-hexadecanoyl, anteiso-C17) => CO2 + Phosphatidylethanolamine (14-methyl-hexadecanoyl, anteiso-C17)  (cytosol)

78. anteisoheptadecanoyl-phosphatidic acid phosphatase, EC 3.1.3.4
   H2O + 1,2-dianteisoheptadecanoyl-sn-glycerol 3-phosphate (14-methyl-hexadecanoyl, anteiso-C17) => 1,2-Dianteisoheptadecanoyl-sn-glycerol + phosphate  (cytosol)

79. anteisoheptadecanoyl-UDP-glucosyltransferase (monoglucosyl)
   1,2-Dianteisoheptadecanoyl-sn-glycerol + UDPglucose <=> H+ + Monoglucosyl-1,2 dianteisoheptadecanoylglycerol + UDP  (cytosol)

80. anteisoheptadecanoyl-UDP-glucosyltransferase (diglucosyl)
   Monoglucosyl-1,2 dianteisoheptadecanoylglycerol + UDPglucose <=> Diglucosyl-1,2 dianteisoheptadecanoylglycerol + H+ + UDP  (cytosol)

81. anteisoheptadecanoyl-Diacylglycerol kinase, EC 2.7.1.107
   1,2-Dianteisoheptadecanoyl-sn-glycerol + ATP => ADP + H+ + 1,2-dianteisoheptadecanoyl-sn-glycerol 3-phosphate (14-methyl-hexadecanoyl, anteiso-C17)  (cytosol)
   Genes: WP_000744289.1 or WP_000177411.1 or SAG0059_RS116105 or WP_000833755.1

82. isotetradecanoyl-glycerol-3-phosphate O-acyltransferase, EC 2.3.1.15
   Glycerol 3-phosphate + H+ + fa1coa,Iso-C14:0 CoA Isotetradecanoyl-CoA => 1-isotetradecanoyl-sn-glycerol 3-phosphate (12-methyl-tridecanoyl, iso-C14) + CoA  (cytosol)
   Genes: WP_001021321.1 or (SAG0059_RS112135 and SAG0059_RS118055)

83. isotetradecanoyl-1-acylglycerol-3-phosphate O-acyltransferase, EC 2.3.1.51
   1-isotetradecanoyl-sn-glycerol 3-phosphate (12-methyl-tridecanoyl, iso-C14) + fa1coa,Iso-C14:0 CoA Isotetradecanoyl-CoA => CoA + H+ + 1,2-diisotetradecanoyl-sn-glycerol 3-phosphate (12-methyl-tridecanoyl, iso-C14)  (cytosol)
   Genes: SAG0059_RS112870 or WP_000500222.1

84. isotetradecanoyl-phosphatidate cytidylyltransferase, EC 2.7.7.41
   CTP + H+ + 1,2-diisotetradecanoyl-sn-glycerol 3-phosphate (12-methyl-tridecanoyl, iso-C14) => CDP-1,2-diisotetradecanoylglycerol (12-methyl-tridecanoyl, iso-C14) + Diphosphate  (cytosol)
   Genes: SAG0059_RS114880 or QOR44_RS09075

85. isotetradecanoyl-CDPdiacylglycerolsn-glycerol-3-phosphate 3-phosphatidyltransferase, EC 2.7.8.5
   CDP-1,2-diisotetradecanoylglycerol (12-methyl-tridecanoyl, iso-C14) + Glycerol 3-phosphate => CMP + H+ + Phosphatidylglycerophosphate (12-methyltridecanoyl, iso-C14)  (cytosol)
   Genes: SAG0059_RS120540 or WP_000239224.1

86. isotetradecanoyl-Phosphatidylglycerophosphate phosphohydrolase, EC 3.1.3.27
   H2O + Phosphatidylglycerophosphate (12-methyltridecanoyl, iso-C14) => Phosphatidylglycerol (12-methyltridecanoyl, iso-C14) + phosphate  (cytosol)
   Genes: SAG0059_RS118685

87. isopentadecanoyl-glycerol-3-phosphate O-acyltransferase, EC 2.3.1.15
   Glycerol 3-phosphate + H+ + fa3coa,Iso-C15:0 CoA Isopentadecanoyl-CoA => 1-isopentadecanoyl-sn-glycerol 3-phosphate (13-methyl-tetradecanoyl, iso-C15) + CoA  (cytosol)
   Genes: WP_001021321.1 or (SAG0059_RS112135 and SAG0059_RS118055)

88. isopentadecanoyl-1-acylglycerol-3-phosphate O-acyltransferase, EC 2.3.1.51
   1-isopentadecanoyl-sn-glycerol 3-phosphate (13-methyl-tetradecanoyl, iso-C15) + fa3coa,Iso-C15:0 CoA Isopentadecanoyl-CoA => CoA + H+ + 1,2-diisopentadecanoyl-sn-glycerol 3-phosphate (13-methyl-tetradecanoyl, iso-C15)  (cytosol)
   Genes: WP_000500222.1 or SAG0059_RS112870

89. isopentadecanoyl-phosphatidate cytidylyltransferase, EC 2.7.7.41
   CTP + H+ + 1,2-diisopentadecanoyl-sn-glycerol 3-phosphate (13-methyl-tetradecanoyl, iso-C15) => CDP-1,2-diisopentadecanoylglycerol (13-methyl-tetradecanoyl, iso-C15) + Diphosphate  (cytosol)
   Genes: SAG0059_RS114880 or QOR44_RS09075

90. isopentadecanoyl-CDPdiacylglycerolsn-glycerol-3-phosphate 3-phosphatidyltransferase, EC 2.7.8.5
   CDP-1,2-diisopentadecanoylglycerol (13-methyl-tetradecanoyl, iso-C15) + Glycerol 3-phosphate => CMP + H+ + Phosphatidylglycerophosphate (13-methyltetradecanoyl, iso-C15)  (cytosol)
   Genes: WP_000239224.1 or SAG0059_RS120540

91. isopentadecanoyl-Phosphatidylglycerophosphate phosphohydrolase, EC 3.1.3.27
   H2O + Phosphatidylglycerophosphate (13-methyltetradecanoyl, iso-C15) => Phosphatidylglycerol (13-methyltetradecanoyl, iso-C15) + phosphate  (cytosol)
   Genes: SAG0059_RS118685

92. isohexadecanoyl-glycerol-3-phosphate O-acyltransferase, EC 2.3.1.15
   Glycerol 3-phosphate + H+ + fa6coa,Iso-C16:0 CoA Isohexadecanoyl-CoA => 1-isohexadecanoyl-sn-glycerol 3-phosphate (14-methyl-pentadecanoyl, iso-C16) + CoA  (cytosol)
   Genes: WP_001021321.1 or (SAG0059_RS118055 and SAG0059_RS112135)

93. isohexadecanoyl-1-acylglycerol-3-phosphate O-acyltransferase, EC 2.3.1.51
   1-isohexadecanoyl-sn-glycerol 3-phosphate (14-methyl-pentadecanoyl, iso-C16) + fa6coa,Iso-C16:0 CoA Isohexadecanoyl-CoA => CoA + H+ + 1,2-diisohexadecanoyl-sn-glycerol 3-phosphate (14-methyl-pentadecanoyl, iso-C16)  (cytosol)
   Genes: WP_000500222.1 or SAG0059_RS112870

94. isohexadecanoyl-phosphatidate cytidylyltransferase, EC 2.7.7.41
   CTP + H+ + 1,2-diisohexadecanoyl-sn-glycerol 3-phosphate (14-methyl-pentadecanoyl, iso-C16) => CDP-1,2-diisohexadecanoylglycerol (14-methyl-pentadecanoyl, iso-C16) + Diphosphate  (cytosol)
   Genes: QOR44_RS09075 or SAG0059_RS114880

95. isohexadecanoyl-CDPdiacylglycerolsn-glycerol-3-phosphate 3-phosphatidyltransferase, EC 2.7.8.5
   CDP-1,2-diisohexadecanoylglycerol (14-methyl-pentadecanoyl, iso-C16) + Glycerol 3-phosphate => CMP + H+ + Phosphatidylglycerophosphate (14-methylpentadecanoyl, iso-C16)  (cytosol)
   Genes: SAG0059_RS120540 or WP_000239224.1

96. isohexadecanoyl-Phosphatidylglycerophosphate phosphohydrolase, EC 3.1.3.27
   H2O + Phosphatidylglycerophosphate (14-methylpentadecanoyl, iso-C16) => Phosphatidylglycerol (14-methylpentadecanoyl, iso-C16) + phosphate  (cytosol)
   Genes: SAG0059_RS118685

97. isoheptadecanoyl-glycerol-3-phosphate O-acyltransferase, EC 2.3.1.15
   Glycerol 3-phosphate + fa11coa, Iso-C17:0 CoA Isoheptadecanoyl-CoA => 1-isoheptadecanoyl-sn-glycerol 3-phosphate (15-methyl-hexadecanoyl, iso-C17) + CoA  (cytosol)
   Genes: WP_001021321.1 or (SAG0059_RS118055 and SAG0059_RS112135)

98. isoheptadecanoyl-1-acylglycerol-3-phosphate O-acyltransferase, EC 2.3.1.51
   1-isoheptadecanoyl-sn-glycerol 3-phosphate (15-methyl-hexadecanoyl, iso-C17) + fa11coa, Iso-C17:0 CoA Isoheptadecanoyl-CoA => CoA + 1,2-diisoheptadecanoyl-sn-glycerol 3-phosphate (15-methyl-hexadecanoyl, iso-C17)  (cytosol)
   Genes: WP_000500222.1 or SAG0059_RS112870

99. isoheptadecanoyl-phosphatidate cytidylyltransferase, EC 2.7.7.41
   CTP + H+ + 1,2-diisoheptadecanoyl-sn-glycerol 3-phosphate (15-methyl-hexadecanoyl, iso-C17) => CDP-1,2-diisoheptadecanoylglycerol (15-methyl-hexadecanoyl, iso-C17) + Diphosphate  (cytosol)
   Genes: QOR44_RS09075 or SAG0059_RS114880

100. isoheptadecanoyl-CDPdiacylglycerolsn-glycerol-3-phosphate 3-phosphatidyltransferase, EC 2.7.8.5
   CDP-1,2-diisoheptadecanoylglycerol (15-methyl-hexadecanoyl, iso-C17) + Glycerol 3-phosphate => CMP + H+ + Phosphatidylglycerophosphate (15-methyl-hexadecanoyl, iso-C17)  (cytosol)
   Genes: SAG0059_RS120540 or WP_000239224.1

101. isoheptadecanoyl-Phosphatidylglycerophosphate phosphohydrolase, EC 3.1.3.27
   H2O + Phosphatidylglycerophosphate (15-methyl-hexadecanoyl, iso-C17) => Phosphatidylglycerol (15-methyl-hexadecanoyl, iso-C17) + phosphate  (cytosol)
   Genes: SAG0059_RS118685

102. isoheptadecanoyl-CDPdiacylglycerol-serine O-phosphatidyltransferase, EC 2.7.8.8
   CDP-1,2-diisoheptadecanoylglycerol (15-methyl-hexadecanoyl, iso-C17) + L-serine => CMP + H+ + Phosphatidylserine (15-methyl-hexadecanoyl, iso-C17)  (cytosol)

103. isoheptadecanoyl-phosphatidylserine decarboxylase, EC 4.1.1.65
   H+ + Phosphatidylserine (15-methyl-hexadecanoyl, iso-C17) => CO2 + Phosphatidylethanolamine (15-methyl-hexadecanoyl, iso-C17)  (cytosol)

104. isoheptadecanoyl-phosphatidic acid phosphatase, EC 3.1.3.4
   H2O + 1,2-diisoheptadecanoyl-sn-glycerol 3-phosphate (15-methyl-hexadecanoyl, iso-C17) => 1,2-Diisoheptadecanoyl-sn-glycerol + phosphate  (cytosol)

105. isoheptadecanoyl-Diacylglycerol kinase, EC 2.7.1.107
   1,2-Diisoheptadecanoyl-sn-glycerol + ATP => ADP + H+ + 1,2-diisoheptadecanoyl-sn-glycerol 3-phosphate (15-methyl-hexadecanoyl, iso-C17)  (cytosol)
   Genes: WP_000833755.1 or SAG0059_RS116105 or WP_000744289.1 or WP_000177411.1

106. glycerol-3-phosphate cytidylyltransferase, EC 2.7.7.39
   CTP + Glycerol 3-phosphate + H+ => CDPglycerol + Diphosphate  (cytosol)

107. Glycerol-3-Phosphate Dehydrogenase (NAD), EC 1.1.1.94
   Glycerol 3-phosphate + NAD+ <=> Dihydroxyacetone phosphate + H+ + NADH  (cytosol)
   Genes: SAG0059_RS118230 or SAG0059_RS118230

108. Alkaline Phosphatase, EC 3.1.3.1
   Dihydroxyacetone phosphate + H2O => glycerone + phosphate  (cytosol)
   Genes: WP_000721266.1

109. glycerol-3-phosphate dehydrogenase (NADP), EC 1.1.1.94
   Glycerol 3-phosphate + NADP+ => Dihydroxyacetone phosphate + H+ + NADPH  (cytosol)
   Genes: SAG0059_RS118230 or SAG0059_RS118230

110. glycerol-3-phosphate dehydrogenase (ubiquinone-8), EC 1.1.99.5
   Glycerol 3-phosphate + Ubiquinone-8 => Dihydroxyacetone phosphate + Ubiquinol-8  (cytosol)
   Genes: WP_000166107.1

111. glycerol 3 phosphate dehydrogenase FAD, EC 1.1.5.3
   FAD + Glycerol 3-phosphate => Dihydroxyacetone phosphate + FADH2  (cytosol)
   Genes: WP_000166107.1

112. glycerol 3 phosphate oxidase, EC 1.1.3.21
   Glycerol 3-phosphate + O2 => Dihydroxyacetone phosphate + Hydrogen peroxide  (cytosol)
   Genes: WP_000396087.1 or SAG0059_RS119600

113. apolipoprotein N acyl transferase, EC 2.3.1.-
   Acetyl-CoA + H2O + 2,3,4,5-Tetrahydrodipicolinate <=> N Acetyl L 2 amino 6 oxopimelate + CoA  (cytosol)
   Genes: 1105258.3.1804.peg

114. CTP:D-fructose-6-phosphate 1-phosphotransferase
   CTP + D-Fructose 6-phosphate <=> CDP + D-Fructose 1,6-bisphosphate + H+  (cytosol)
   Genes: SAG0059_RS115055

115. diacylglycerol kinase (n-C12:0), EC 2.7.1.107
   1,2-Diacyl-sn-glycerol (didodecanoyl, n-C12:0) + ATP => ADP + H+ + 1,2-didodecanoyl-sn-glycerol 3-phosphate  (cytosol)
   Genes: WP_000833755.1 or SAG0059_RS116105 or WP_000177411.1 or WP_000744289.1

116. diacylglycerol kinase (n-C14:0), EC 2.7.1.107
   1,2-Diacyl-sn-glycerol (ditetradecanoyl, n-C14:0) + ATP => ADP + H+ + 1,2-ditetradecanoyl-sn-glycerol 3-phosphate  (cytosol)
   Genes: SAG0059_RS116105 or WP_000833755.1 or WP_000744289.1 or WP_000177411.1

117. diacylglycerol kinase (n-C14:1), EC 2.7.1.107
   1,2-Diacyl-sn-glycerol (ditetradec-7-enoyl, n-C14:1) + ATP => ADP + H+ + 1,2-ditetradec-7-enoyl-sn-glycerol 3-phosphate  (cytosol)
   Genes: SAG0059_RS116105 or WP_000833755.1 or WP_000744289.1 or WP_000177411.1

118. diacylglycerol kinase (n-C16:0), EC 2.7.1.107
   1,2-Diacyl-sn-glycerol (dihexadecanoyl, n-C16:0) + ATP => ADP + H+ + 1,2-dihexadecanoyl-sn-glycerol 3-phosphate  (cytosol)
   Genes: SAG0059_RS116105 or WP_000833755.1 or WP_000744289.1 or WP_000177411.1

119. diacylglycerol kinase (n-C16:1), EC 2.7.1.107
   1,2-Diacyl-sn-glycerol (dihexadec-9-enoyl, n-C16:1) + ATP => ADP + H+ + 1,2-dihexadec-9-enoyl-sn-glycerol 3-phosphate  (cytosol)
   Genes: SAG0059_RS116105 or WP_000833755.1 or WP_000177411.1 or WP_000744289.1

120. diacylglycerol kinase (n-C18:1), EC 2.7.1.107
   1,2-Diacyl-sn-glycerol (dioctadec-11-enoyl, n-C18:1) + ATP => ADP + H+ + 1,2-dioctadec-11-enoyl-sn-glycerol 3-phosphate  (cytosol)
   Genes: WP_000744289.1 or WP_000177411.1 or SAG0059_RS116105 or WP_000833755.1

121. Ethanolamine-Phosphate Cytidylyltransferase, EC 2.7.7.14
   (2-Aminoethyl)phosphonate + CTP + H+ => CMP-2-aminoethylphosphonate + Diphosphate  (cytosol)
   Genes: SAG0059_RS115620

122. Glycerophosphodiester Phosphodiesterase (Glycerophosphocholine), EC 3.1.4.2, 3.1.4.46
   sn-Glycero-3-phosphocholine + H2O => Choline + Glycerol 3-phosphate + H+  (cytosol)
   Genes: SAG0059_RS120075 or WP_000942623.1

123. Choline dehydrogenase (NADP)
   Choline + NADP+ <=> betaine aldehyde + H+ + NADPH  (cytosol)
   Genes: SAG0059_RS111970 or SAG0059_RS111975 or QOR44_RS07990

124. Choline Kinase, EC 2.7.1.32
   ATP + Choline => ADP + choline phosphate(1-) + H+  (cytosol)
   Genes: WP_000659719.1 or SAG0059_RS111340

125. Glycerophosphodiester phosphodiesterase (Glycerophosphoethanolamine), EC 3.1.4.46
   sn-Glycero-3-phosphoethanolamine + H2O => Ethanolamine + Glycerol 3-phosphate + H+  (cytosol)
   Genes: WP_000942623.1 or SAG0059_RS120075

126. Glycerophosphodiester phosphodiesterase (Glycerophosphoglycerol), EC 3.1.4.46
   Glycerophosphoglycerol + H2O => Glycerol 3-phosphate + Glycerol + H+  (cytosol)
   Genes: SAG0059_RS120075 or WP_000942623.1

127. anteisopentadecanoyl-Diacylglycerol kinase, EC 2.7.1.107
   1,2-Dianteisopentadecanoyl-sn-glycerol + ATP => ADP + H+ + 1,2-dianteisopentadecanoyl-sn-glycerol 3-phosphate (12-methyl-tetradecanoyl, anteiso-C15)  (cytosol)
   Genes: WP_000833755.1 or SAG0059_RS116105 or WP_000744289.1 or WP_000177411.1

128. isohexadecanoyl-Diacylglycerol kinase, EC 2.7.1.107
   1,2-Diisohexadecanoyl-sn-glycerol + ATP => ADP + H+ + 1,2-diisohexadecanoyl-sn-glycerol 3-phosphate (14-methyl-pentadecanoyl, iso-C16)  (cytosol)
   Genes: WP_000177411.1 or WP_000744289.1 or SAG0059_RS116105 or WP_000833755.1

129. isopentadecanoyl-Diacylglycerol kinase, EC 2.7.1.107
   1,2-Diisopentadecanoyl-sn-glycerol + ATP => ADP + H+ + 1,2-diisopentadecanoyl-sn-glycerol 3-phosphate (13-methyl-tetradecanoyl, iso-C15)  (cytosol)
   Genes: SAG0059_RS116105 or WP_000833755.1 or WP_000744289.1 or WP_000177411.1

130. isotetradecanoyl-Diacylglycerol kinase, EC 2.7.1.107
   1,2-Diisotetradecanoyl-sn-glycerol + ATP => ADP + H+ + 1,2-diisotetradecanoyl-sn-glycerol 3-phosphate (12-methyl-tridecanoyl, iso-C14)  (cytosol)
   Genes: WP_000833755.1 or SAG0059_RS116105 or WP_000177411.1 or WP_000744289.1

131. Lysolecithin 2,3-acylmutase
   2-Acyl-Sn-Glycero-3-Phosphocholine <=> lysophosphatidylcholine  (cytosol)
   Genes: WP_000521432.1 or SAG0059_RS116850

132. CTP:N-methylethanolamine-phosphate cytidylyltransferase
   N-methylethanolaminium phosphate(1-) + CTP + H+ <=> CDP-N-methylethanolamine + Diphosphate  (cytosol)
   Genes: WP_001865311.1 or SAG0059_RS111755

133. Phosphoethanolamine Cytidyltransferase, EC 2.7.7.14
   CTP + O-phosphonatoethanaminium(1-) + H+ => CDP-ethanolamine(1-) + Diphosphate  (cytosol)
   Genes: SAG0059_RS115620

134. Alkyl Acylglycerol Phosphoethanolamine Transferase
   1-alkyl 2-acylglycerol + CDP-ethanolamine(1-) + H+ => 1-alkyl 2-acylglycerol 3-phosphoethanolamine + CMP + H2O  (cytosol)
   Genes: SAG0059_RS119535 or WP_000480024.1

Subsystem: Glycerophospholipid metabolism